AGORA2 Staphylococcus epidermidis NIHLM023: Purine catabolism
Organism: Staphylococcus epidermidis NIHLM023
13 reactions and 15 genes.

reaction | equation | compartment | EC | gene rule | PMID
5aizc decarboxylase | 5-amino-1-(5-phospho-D-ribosyl)imidazole-4-carboxylate + H+ -> 5-amino-1-(5-phospho-D-ribosyl)imidazole + CO2 | cytosol | 4.1.1.21 | (HMPREF9983_RS05060 and HMPREF9983_RS05065) or HMPREF9983_RS05065 or HMPREF9983_RS05060 | -
5-Hydroxyisourate amidohydrolase | 5-Hydroxyisourate + H2O <-> 5-Hydroxy-2-oxo-4-ureido-2,5-dihydro-1H-imidazole-5-carboxylate + H+ | cytosol | - | HMPREF9983_RS05610 or WP_002446243.1 | -
adenosine hydrolase | Adenosine + H2O -> Adenine + D-ribose | cytosol | 3.2.2.8 | HMPREF9983_RS05025 | -
Purine-Nucleoside Phosphorylase (Deoxyadenosine) | 2-deoxyadenosine + phosphate <-> 2-Deoxy-D-ribose 1-phosphate + Adenine | cytosol | 2.4.2.1 | HMPREF9983_RS01765 or WP_002447810.1 | -
Purine-Nucleoside Phosphorylase (Deoxyguanosine) | Deoxyguanosine + phosphate <-> 2-Deoxy-D-ribose 1-phosphate + Guanine | cytosol | 2.4.2.1, 2.4.2.4 | HMPREF9983_RS01765 or WP_002447810.1 | -
Purine-Nucleoside Phosphorylase (Deoxyinosine) | Deoxyinosine + phosphate <-> 2-Deoxy-D-ribose 1-phosphate + Hypoxanthine | cytosol | 2.4.2.1, 2.4.2.4 | HMPREF9983_RS01765 or WP_002447810.1 | -
Purine-Nucleoside Phosphorylase (Inosine) | Inosine + phosphate <-> Hypoxanthine + alpha-D-Ribose 1-phosphate | cytosol | 2.4.2.1, 2.4.2.15 | HMPREF9983_RS01765 or WP_002447810.1 | -
Purine nucleoside:orthophosphate ribosyltransferase | Nebularine + phosphate <-> Purine + alpha-D-Ribose 1-phosphate | cytosol | - | WP_002447810.1 | -
Purine-Nucleoside Phosphorylase (Guanosine) | Guanosine + phosphate <-> Guanine + alpha-D-Ribose 1-phosphate | cytosol | 2.4.2.1, 2.4.2.15 | HMPREF9983_RS01765 or WP_002447810.1 | -
Urate-3-ribonucleoside:orthophosphate D-ribosyltransferase | phosphate + Urate-3-ribonucleoside <-> alpha-D-Ribose 1-phosphate + Urate | cytosol | - | WP_002447809.1 or HMPREF9983_RS01775 | -
Allantoate amidinohydrolase | allantoate + H2O <-> (-)-Ureidoglycolate + Urea | cytosol | 3.5.3.4 | WP_002447251.1 | -
xanthine phosphoribosyltransferase | 5-Phospho-alpha-D-ribose 1-diphosphate + Xanthine -> Diphosphate + Xanthosine 5-phosphate | cytosol | 2.4.2.22, 2.4.2.8 | 979211.3.1036.peg | -
Xanthine phosphoribosyltransferase, reversible | Diphosphate + Xanthosine 5-phosphate <-> 5-Phospho-alpha-D-ribose 1-diphosphate + Xanthine | cytosol | 2.4.2.22, 2.4.2.8 | (HMPREF9983_RS00355 or hpt [WP_001832216.1]) or (HMPREF9983_RS06870 or WP_002447704.1) | -